One subsystem of AGORA2 Klebsiella pneumoniae subsp pneumoniae DSM 30104, a genome-scale metabolic model of Klebsiella pneumoniae subsp pneumoniae DSM 30104, version 2.01: 14 reactions and 20 genes.
Reactions are grouped by the subsystem they have in other AGORA2 strains.

1. Acetyl-CoA:acetoacetyl-CoA transferase, reversible, EC 2.8.3.8
   Acetoacetyl-CoA + Acetate <-> Acetoacetate + Acetyl-CoA  (cytoplasm)
   Genes: UUU_RS07620 and UUU_RS07620

2. (R)-3-Hydroxybutanoate:NAD+ oxidoreductase, EC 1.1.1.30
   (R)-3-hydroxybutyrate + NAD+ <-> Acetoacetate + H+ + NADH  (cytoplasm)
   Genes: UUU_RS07835

3. acetoin dehydrogenase complex, EC 2.3.1.190
   (R)-Acetoin + CoA + NAD+ <-> Acetaldehyde + Acetyl-CoA + H+ + NADH  (cytoplasm)
   Genes: UUU_RS11345 and UUU_RS11350 and unknown gene and UUU_RS11355

4. Acetyl-CoA:butyrate-CoA transferase, reversible, EC 2.8.3.8
   Acetate + Butanoyl-CoA <-> Acetyl-CoA + Butyrate  (cytoplasm)
   Genes: UUU_RS07620 and UUU_RS07620

5. R R butanediol dehydrogenase, EC 1.1.1.4
   R R 2 3 Butanediol + NAD+ <-> (R)-Acetoin + H+ + NADH  (cytoplasm)

6. Glutaconyl-1-CoA carboxy-lyase
   Glutaconoyl-CoA <-> crotonoyl-CoA(4-) + CO2  (cytoplasm)
   Genes: WP_032444045.1

7. acyl-CoA dehydrogenase (butanoyl-CoA), EC 1.3.8.1
   crotonoyl-CoA(4-) + H+ + NADH <-> Butanoyl-CoA + NAD+  (cytoplasm)
   Genes: UUU_RS11440 or UUU_RS0119985

8. acyl-CoA dehydrogenase (butanoyl-CoA)
   Butanoyl-CoA + FAD -> crotonoyl-CoA(4-) + FADH2  (cytoplasm)
   Genes: WP_032443776.1 or WP_032443797.1 or UUU_RS11045 or UUU_RS11050

9. glutaryl-CoA dehydrogenase, EC 1.3.8.6
   FAD + glutaryl-CoA(5-) + H+ -> crotonoyl-CoA(4-) + CO2 + FADH2  (cytoplasm)

10. malate decarboxylating oxidoreductase (decarboxylating), EC 1.1.1.83
   D-Malate + NAD+ -> CO2 + NADH + Pyruvate  (cytoplasm)
   Genes: UUU_RS09230 and UUU_RS09230

11. acetoacetyl-CoA reductase reversible
   Acetoacetyl-CoA + H+ + NADPH -> (S)-3-hydroxybutanoyl-CoA(4-) + NADP+  (cytoplasm)
   Genes: WP_032443987.1 or WP_032443987.1

12. (S)-3-Hydroxybutanoyl-coa[c] 3-epimerase, EC 5.1.2.3
   (S)-3-hydroxybutanoyl-CoA(4-) <-> (R)-3-hydroxybutanoyl-CoA(4-)  (cytoplasm)
   Genes: UUU_RS00830 or UUU_RS05075 or UUU_RS05075 or UUU_RS00830

13. succinate-semialdehyde dehydrogenase (NAD), reversible, EC 1.2.1.16, 1.2.1.24
   H2O + NAD+ + Succinic semialdehyde <-> 2 H+ + NADH + Succinate  (cytoplasm)
   Genes: UUU_RS07770 or UUU_RS12235 or WP_004146794.1

14. succinate-semialdehyde dehydrogenase (NADP), reversible, EC 1.2.1.16
   H2O + NADP+ + Succinic semialdehyde <-> 2 H+ + NADPH + Succinate  (cytoplasm)
   Genes: UUU_RS11395

Subsystem: Butanoate metabolism